Aminosugar metabolism in Actinomyces odontolyticus ATCC 17982
Subsystem of AGORA 1.03 Actinomyces odontolyticus ATCC 17982, a genome-scale metabolic model of Actinomyces odontolyticus ATCC 17982. It holds 9 reactions and 12 genes.

1. N-Acetylglucosamine 2-Epimerase, EC 5.1.3.8
   N-acetyl-D-glucosamine <=> N-acetyl-D-mannosamine  (cytosol)
   Genes: 411466.7.peg.246 or 411466.7.peg.494

2. N-acetylmannosamine 6-phosphate epimerase, EC 5.1.3.9
   N-acetyl-D-mannosamine 6-phosphate(2-) <=> N-acetyl-D-glucosamine 6-phosphate(2-)  (cytosol)
   Genes: 411466.7.peg.1056

3. N-Acetylglucosamine-6-Phosphate Deacetylase, EC 3.5.1.25
   N-acetyl-D-glucosamine 6-phosphate(2-) + H2O => acetate + D-Glucosamine 6-phosphate  (cytosol)
   Genes: 411466.7.peg.1628

4. Glucosamine-6-Phosphate Deaminase, EC 3.5.99.6
   D-Glucosamine 6-phosphate + H2O => D-Fructose 6-phosphate + Ammonium  (cytosol)
   Genes: 411466.7.peg.1016 or 411466.7.peg.59

5. Glutamine-Fructose-6-Phosphate Transaminase, EC 2.6.1.16
   D-Fructose 6-phosphate + L-glutamine => D-Glucosamine 6-phosphate + L-glutamate(1-)  (cytosol)
   Genes: 411466.7.peg.267

6. UDP-N-Acetylglucosamine Diphosphorylase, EC 2.7.7.23
   N-Acetyl-D-glucosamine 1-phosphate + H+ + UTP => Diphosphate + UDP-N-acetyl-alpha-D-glucosamine(2-)  (cytosol)
   Genes: 411466.7.peg.1934

7. UDP-N-Acetylglucosamine 4-Epimerase, EC 5.1.3.2, 5.1.3.7
   UDP-N-acetyl-alpha-D-glucosamine(2-) <=> UDP-N-acetyl-D-galactosamine(2-)  (cytosol)
   Genes: 411466.7.peg.120 or 411466.7.peg.1876

8. UDP-N-acetylglucosamine 1-carboxyvinyltransferase (EC 2.5.1.7)
   Phosphoenolpyruvate + UDP-N-acetyl-alpha-D-glucosamine(2-) <=> phosphate + UDP-N-acetyl-3-O-(1-carboxyvinyl)-D-glucosamine  (cytosol)
   Genes: 411466.7.peg.1714

9. UDPgalactopyranose mutase, EC 5.4.99.9
   UDP-D-galactose(2-) => UDP-D-galacto-1,4-furanose  (cytosol)
   Genes: 411466.7.peg.1574